Nucleotide Metabolism in Coxiella burnetii RSA 493
Subsystem of Coxiella_burnetii_RSA_493_SEED_model (dengxiao01/model_contorl), a genome-scale metabolic model of Coxiella burnetii RSA 493. It holds 4 reactions and 4 genes.
The model file names no subsystems; reactions are grouped by the subsystem or pathway that their identifiers have in BiGG, VMH, KEGG or MetaCyc, so a group may be only a fragment of its pathway.

1. mnxr134814c3
   5-amino-1-(5-phospho-beta-D-ribosyl)imidazole + ATP + hydrogencarbonate => H(+) + ADP + 5-amino-1-(5-phospho-D-ribosyl)imidazole-4-carboxylate + phosphate  (cytoplasm)
   Genes: peg.1921

2. mnxr189000c3, EC 2.7.1.48
   UTP + cytidine <=> UDP + CMP + H(+)  (cytoplasm)
   Genes: peg.834

3. mnxr190281c3, EC 6.3.4.2
   UTP + ATP + NH4(+) <=> CTP + 2 H(+) + ADP + phosphate  (cytoplasm)
   Genes: peg.1608

4. mnxr95451c3, EC 2.7.4.3
   diphosphate + ADP <=> H(+) + triphosphate + AMP  (cytoplasm)
   Genes: peg.434